One subsystem of Escherichia_coli_O85:H1_strain_03-3638_SEED_model (emmamglass/reconstructor), a genome-scale metabolic model of Escherichia coli O85:H1: 3 reactions and 2 genes.
The model file names no subsystems; reactions are grouped by the subsystem or pathway that their identifiers have in BiGG, VMH, KEGG or MetaCyc, so a group may be only a fragment of its pathway.

1. rxn07680, EC 1.1.1.211, 1.1.1.35
   NAD + 3-Hydroxy-OPC8-CoA ⇌ NADH + H+ + 3-Oxo-OPC8-CoA  (cytosol_0)
   Genes: fig|2848143.3.peg.2787 or fig|2848143.3.peg.4436

2. rxn07688, EC 1.1.1.211, 1.1.1.35
   NAD + 3-Hydroxy-OPC4-CoA ⇌ NADH + H+ + 3-Oxo-OPC4-CoA  (cytosol_0)
   Genes: fig|2848143.3.peg.4436 or fig|2848143.3.peg.2787

3. rxn07684, EC 1.1.1.211, 1.1.1.35
   NAD + 3-Hydroxy-OPC6-CoA ⇌ NADH + H+ + 3-Oxo-OPC6-CoA  (cytosol_0)
   Genes: fig|2848143.3.peg.4436 or fig|2848143.3.peg.2787

Subsystem: alpha-Linolenic acid metabolism